Path2Models BMID000000140394: Reactions with no subsystem (part 3 of 4)
Organism: Heliobacterium modesticaldum (strain ATCC 51547 / Ice1)
631 reactions and 376 genes.

reaction | equation | compartment | EC | gene rule | PMID
MNXR62674_i | 3 H(+) + selenous acid + AMP + glutathione disulfide(2-) <=> 2 H(+) + adenosine 5'-phosphoselenate + 2 glutathione | intracellular | 1.8.4.9 | - | -
MNXR20718_i | an oxidized nitroaromatic compound + NADPH <=> a reduced nitroaromatic compound + NADP(+) | intracellular | 1.-.-.- | MetaCyc_GI46_1484_MONOMER | -
MNXR24381_i | a (1'-hydroxy-3',5'-dioxo-2'-(3''-oxobutanoyl)cyclohexyl)-3,5-dioxohexanethioate-[PKS-acp] + NADPH <=> a (1',5'-dihydroxy-3'-oxo-2'-(3''-oxobutanoyl)cyclohexyl)-3,5-dioxohexanethioate-[PKS-acp] + NADP(+) | intracellular | 1.3.1.- | MetaCyc_GI46_251_MONOMER or MetaCyc_GI46_2815_MONOMER | -
MNXR63205_i | 4 H(+) + 4-coumaroyl-CoA + NADPH + 3 malonyl-CoA <=> 4 CoA + 3 CO(2) + isoliquiritigenin + H2O + NADP(+) | intracellular | 2.3.1.170 | MetaCyc_GI46_377_MONOMER | -
MNXR11510_i | 2 H(+) + urea-1-carboxylate + ADP + phosphate <=> urea + CO(2) + H2O + ATP | intracellular | 6.3.4.6 | MetaCyc_GI46_1098_MONOMER | -
MNXR22038_i | H(+) + a reduced hydrogenase 3 + CO(2) <=> an oxidized hydrogenase 3 + formate | intracellular | - | MetaCyc_GI46_1737_MONOMER or MetaCyc_GI46_2800_MONOMER | -
MNXR62576_i | 2 H(+) + a reduced hydrogenase 3 <=> an oxidized hydrogenase 3 + H2 | intracellular | - | MetaCyc_GI46_1609_MONOMER | -
MNXR62387_i | 3 H(+) + p-dihydrocoumaroyl-CoA + 3 malonyl-CoA <=> 4 CoA + 3 CO(2) + phloretin | intracellular | 2.3.1.- | MetaCyc_GI46_377_MONOMER | -
MNXR63361_i | 3 H(+) + 3 malonyl-CoA + (E)-cinnamoyl-CoA(4-) <=> 4 CoA + 3 CO(2) + pinocembrin chalcone | intracellular | 2.3.1.- | MetaCyc_GI46_377_MONOMER | -
MNXR62047_i | 3 H(+) + 4-coumaroyl-CoA + 3 malonyl-CoA <=> 4 CoA + 2',4,4',6'-tetrahydroxychalcone + 3 CO(2) | intracellular | 2.3.1.74 | MetaCyc_GI46_377_MONOMER | -
MNXR63397_i | H(+) + 2 malonyl-CoA + isovaleryl-CoA <=> 3 CoA + 2 CO(2) + 6-isobutyl-4-hydroxy-2-pyrone | intracellular | 2.3.1.- | MetaCyc_GI46_377_MONOMER | -
MNXR3069_i | D-threo-isocitrate(3-) + NADP(+) <=> CO(2) + 2-oxoglutarate + NADPH | intracellular | 1.1.1.42 | MetaCyc_GI46_1464_MONOMER | -
RXN-13824 | precorrin-6B + S-adenosyl-L-methionine <=> precorrin-7: C44H52N4O14 + S-adenosyl-L-homocysteine + CO(2) + 3 H(+) | intracellular | - | MetaCyc_GI46_2403_MONOMER | -
MNXR9218_i | 2 H(+) + S-adenosyl-L-homocysteine + cobalt-precorrin-6A <=> S-adenosyl-L-methionine + cobalt-precorrin-5B | intracellular | 2.1.1.195 | MetaCyc_GI46_2402_MONOMER | -
MNXR9226_i | H2O + cobalt-precorrin-5A <=> H(+) + cobalt-precorrin-5B + acetaldehyde | intracellular | 3.7.1.12 | MetaCyc_GI46_2406_MONOMER | -
MNXR19333_i | nitroethane + dioxygen <=> nitrite + acetaldehyde + MNXM9214_i | intracellular | 1.13.12.16 | MetaCyc_GI46_552_MONOMER or MetaCyc_GI46_2155_MONOMER or MetaCyc_GI46_2159_MONOMER | -
MNXR8202_i: fluoroacetaldehyde:L-threonine aldehydetransferase | 4-fluoro-L-threonine zwitterion + acetaldehyde <=> L-threonine zwitterion + fluoroacetaldehyde | intracellular | 2.2.1.8 | - | -
MNXR21689_i | fluoroacetaldehyde + glycerone phosphate <=> 5-fluoro-5-deoxy-d-ribulose-1-phosphate | intracellular | - | - | -
MNXR21688_i | 5-fluoro-5-deoxy-D-ribose-1-phosphate <=> 5-fluoro-5-deoxy-d-ribulose-1-phosphate | intracellular | 5.3.1.- | MetaCyc_GI46_2169_MONOMER | -
MNXR63891_i | 2-amino-3-hydroxybutanoic acid <=> glycine + acetaldehyde | intracellular | 4.1.2.5 | MetaCyc_GI46_879_MONOMER | -
MNXR23047_i | H2O + dioxygen + acetaldehyde <=> H(+) + hydrogen peroxide + acetate | intracellular | 1.2.3.1 | MetaCyc_GI46_2656_MONOMER | -
MNXR15376_i: O3-Acetyl-L-serine acetate-lyase (adding hydrogen sulfide) | 2 H(+) + acetate + L-selenocysteine zwitterion <=> H(+) + O-acetyl-L-serine zwitterion + hydrogen selenide | intracellular | 2.5.1.47 | MetaCyc_GI46_1673_MONOMER or MetaCyc_GI46_1726_MONOMER or MetaCyc_GI46_2711_MONOMER | -
MNXR8038_i: acetyl-phosphate ammonia:thioredoxin disulfide oxidoreductase(glycine-forming) | H(+) + thioredoxin + glycine + phosphate <=> thioredoxin disulfide + NH4(+) + H2O + acetyl phosphate(2-) | intracellular | 1.21.4.2 | - | -
MNXR57584_i: pyridoxal 5'-phosphate synthase (glutamine hydrolyzing) | H(+) + pyridoxal 5'-phosphate + 4 H2O + phosphate <=> NH4(+) + D-glyceraldehyde 3-phosphate + D-ribose 5-phosphate | intracellular | 4.3.3.6 | MetaCyc_GI46_1114_MONOMER | -
MNXR59040_i: pyridoxal 5'-phosphate synthase (glutamine hydrolyzing) | H(+) + pyridoxal 5'-phosphate + 3 H2O + L-glutamate + phosphate <=> L-glutamine zwitterion + D-glyceraldehyde 3-phosphate + D-ribose 5-phosphate | intracellular | 4.3.3.6 | MetaCyc_GI46_1114_MONOMER | -
MNXR63001_i | L-glutamate + N-acetylglutaminylglutamine amide <=> L-glutamine zwitterion + N-acetylglutaminylglutamine | intracellular | - | MetaCyc_GI46_1115_MONOMER or MetaCyc_GI46_1702_MONOMER | -
MNXR62118_i | H(+) + ADP + D-ribose 5-phosphate <=> aldehydo-D-ribose + ATP | intracellular | 2.7.1.15 | MetaCyc_GI46_2432_MONOMER | -
MNXR6175_i | H2O + uridine <=> uracil + aldehydo-D-ribose | intracellular | 3.2.2.3 | - | -
MNXR24255_i | beta-D-ribose <=> aldehydo-D-ribose | intracellular | - | - | -
MNXR24172_i | H2O + guanosine <=> aldehydo-D-ribose + guanine | intracellular | 3.2.2.1 | - | -
MNXR5507_i | H2O + cytidine <=> aldehydo-D-ribose + cytosine | intracellular | 3.2.2.- | - | -
MNXR63854_i | 7-ammoniomethyl-7-deazaguanine + a guanine34 in tRNA <=> a 7-aminomethyl-7-deazaguanosine34 in tRNA + guanine | intracellular | 2.4.2.29 | MetaCyc_GI46_1828_MONOMER | -
MNXR24120_i | 2 H(+) + an epoxyqueuosine34 in tRNA + adenine + L-methionine zwitterion <=> a 7-aminomethyl-7-deazaguanosine34 in tRNA + S-adenosyl-L-methionine | intracellular | 2.4.99.17 | MetaCyc_GI46_1827_MONOMER | -
MNXR24277_i | S-adenosyl-L-homocysteine + a methylated ribosomal protein L11 <=> S-adenosyl-L-methionine + a non-methylated ribosomal protein L11 | intracellular | - | MetaCyc_GI46_2455_MONOMER | -
MNXR37815_i | H(+) + S-adenosyl-L-homocysteine + cobalt-precorrin-3 <=> S-adenosyl-L-methionine + cobalt-precorrin-2 | intracellular | 2.1.1.151 | MetaCyc_GI46_2404_MONOMER | -
MNXR710_i | H(+) + S-adenosyl-L-homocysteine + menaquinol-8 <=> S-adenosyl-L-methionine + 2-demethylmenaquinol-8 | intracellular | 2.1.1.163 | MetaCyc_GI46_1936_MONOMER | -
MNXR1632_i | H(+) + S-adenosyl-L-homocysteine + ubiquinol-8 <=> S-adenosyl-L-methionine + 3-demethylubiquinol-8 | intracellular | 2.1.1.64 | - | -
MNXR49698_i | S-adenosyl-L-homocysteine + a methylated methyl acceptor <=> S-adenosyl-L-methionine + a demethylated methyl acceptor | intracellular | 2.1.1.- | - | -
MNXR59168_i: S-adenosyl-L-methionine:tRNA 5-methylaminomethyl-2-thiouridine methyltransferase | H(+) + S-adenosyl-L-homocysteine + tRNA containing 5-methylaminomethyl-2-thiouridylate <=> S-adenosyl-L-methionine + a tRNA containing 5-aminomethyl-2-thiouridine | intracellular | 2.1.1.61 | MetaCyc_GI46_1858_MONOMER | -
MNXR37816_i | H(+) + S-adenosyl-L-methionine + cobalt-precorrin-3 <=> S-adenosyl-L-homocysteine + cobalt-precorrin-4 | intracellular | 2.1.1.131 | MetaCyc_GI46_1214_MONOMER or MetaCyc_GI46_2406_MONOMER or MetaCyc_GI46_2407_MONOMER | -
MNXR37817_i | S-adenosyl-L-homocysteine + cobalt-precorrin-5A <=> S-adenosyl-L-methionine + cobalt-precorrin-4 | intracellular | 2.1.1.133 | MetaCyc_GI46_2405_MONOMER | -
MNXR36765_i | 2 H(+) + precorrin-4(8-) + S-adenosyl-L-homocysteine <=> S-adenosyl-L-methionine + precorrin-3B | intracellular | 2.1.1.131 | MetaCyc_GI46_2406_MONOMER or MetaCyc_GI46_2407_MONOMER | -
RXN-13826 | precorrin-7: C44H52N4O14 + S-adenosyl-L-methionine <=> precorrin-8X(7-) + S-adenosyl-L-homocysteine + 2 H(+) | intracellular | - | MetaCyc_GI46_2403_MONOMER | -
MNXR57541_i | H(+) + S-adenosyl-L-homocysteine + N1-methylguanine9 in tRNA <=> guanine9 in tRNA + S-adenosyl-L-methionine | intracellular | 2.1.1.221 | MetaCyc_GI46_2178_MONOMER | -
MNXR49917_i | S-adenosyl-L-methionine + a reduced flavodoxin + a [formate C acetyltransferase]-glycine <=> a [formate C acetyltransferase]-glycin -2-yl radical + a flavodoxin semiquinone + 5'-deoxyadenosine + L-methionine zwitterion | intracellular | 1.97.1.4 | MetaCyc_GI46_1421_MONOMER | -
MNXR61744_i | H2O + a protein with N-terminal methionine <=> L-methionine zwitterion + a peptide | intracellular | 3.4.11.18 | MetaCyc_GI46_1395_MONOMER | -
MNXR61739_i | H2O + a peptide <=> an L-amino acid + a peptide | intracellular | 3.4.11.1, 3.4.11.14, 3.4.11.16, 3.4.11.9, 3.4.16.5, 3.4.17.1, 3.4.17.18, 3.4.17.19 | MetaCyc_GI46_1606_MONOMER or MetaCyc_GI46_363_MONOMER or MetaCyc_GI46_1007_MONOMER | -
MNXR36926_i | L-proline + an L-amino acid <=> a dipeptide with proline at carboxy terminal + H2O | intracellular | 3.4.13.9 | MetaCyc_GI46_513_MONOMER | -
MNXR61746_i | H2O + tripeptide <=> an L-amino acid + dipeptide | intracellular | 3.4.11.4 | MetaCyc_GI46_475_MONOMER | -
MNXR14790_i: L-Ornithine:2-oxo-acid aminotransferase | L-ornithinium(1+) + a 2-oxocarboxylate <=> L-glutamic 5-semialdehyde zwitterion + an L-amino acid | intracellular | 2.6.1.13 | MetaCyc_GI46_1933_MONOMER | -
MNXR61741_i | H2O + protein polypeptide chain <=> an L-amino acid + a peptide | intracellular | 3.4.11.-, 3.4.11.13, 3.4.11.22, 3.4.11.23 | MetaCyc_GI46_363_MONOMER or MetaCyc_GI46_1007_MONOMER | -
MNXR61750_i | dipeptide <=> 2 an L-amino acid | intracellular | 3.4.13.19 | MetaCyc_GI46_2399_MONOMER | -
MNXR61806_i | H2O + peptidoglycan <=> N-acetylmuramate + a peptide | intracellular | 3.4.24.32, 3.5.1.28 | MetaCyc_GI46_1418_MONOMER or MetaCyc_GI46_2735_MONOMER or MetaCyc_GI46_2821_MONOMER or MetaCyc_GI46_2882_MONOMER or MetaCyc_GI46_2991_MONOMER | -
MNXR61742_i | protein polypeptide chain <=> a peptide | intracellular | 3.4.11.15, 3.4.11.20, 3.4.11.21, 3.4.11.3, 3.4.11.6, 3.4.18.1, 3.4.21.-, 3.4.21.1, 3.4.21.10, 3.4.21.100, 3.4.21.102, 3.4.21.103, 3.4.21.106, 3.4.21.107, 3.4.21.108, 3.4.21.109, 3.4.21.112, 3.4.21.117, 3.4.21.118, 3.4.21.12, 3.4.21.19, 3.4.21.2, 3.4.21.20, 3.4.21.25, 3.4.21.26, 3.4.21.3, 3.4.21.34, 3.4.21.35, 3.4.21.36, 3.4.21.37, 3.4.21.39, 3.4.21.4, 3.4.21.48, 3.4.21.49, 3.4.21.50, 3.4.21.53, 3.4.21.57, 3.4.21.59, 3.4.21.61, 3.4.21.62, 3.4.21.63, 3.4.21.64, 3.4.21.65, 3.4.21.66, 3.4.21.67, 3.4.21.70, 3.4.21.71, 3.4.21.76, 3.4.21.78, 3.4.21.79, 3.4.21.80, 3.4.21.81, 3.4.21.82, 3.4.21.90, 3.4.21.91, 3.4.21.92, 3.4.21.93, 3.4.21.94, 3.4.21.96, 3.4.21.97, 3.4.21.99, 3.4.22.1, 3.4.22.10, 3.4.22.15, 3.4.22.16, 3.4.22.2, 3.4.22.25, 3.4.22.27, 3.4.22.3, 3.4.22.30, 3.4.22.31, 3.4.22.32, 3.4.22.33, 3.4.22.34, 3.4.22.35, 3.4.22.37, 3.4.22.38, 3.4.22.39, 3.4.22.41, 3.4.22.42, 3.4.22.43, 3.4.22.44, 3.4.22.46, 3.4.22.47, 3.4.22.48, 3.4.22.50, 3.4.22.51, 3.4.22.52, 3.4.22.6, 3.4.22.67, 3.4.22.7, 3.4.22.8, 3.4.23.1, 3.4.23.12, 3.4.23.16, 3.4.23.18, 3.4.23.19, 3.4.23.2, 3.4.23.20, 3.4.23.21, 3.4.23.22, 3.4.23.23, 3.4.23.24, 3.4.23.25, 3.4.23.26, 3.4.23.28, 3.4.23.29, 3.4.23.3, 3.4.23.30, 3.4.23.31, 3.4.23.32, 3.4.23.34, 3.4.23.40, 3.4.23.41, 3.4.23.42, 3.4.23.44, 3.4.23.47, 3.4.23.49, 3.4.23.5, 3.4.24.1, 3.4.24.11, 3.4.24.12, 3.4.24.15, 3.4.24.17, 3.4.24.18, 3.4.24.20, 3.4.24.21, 3.4.24.22, 3.4.24.23, 3.4.24.24, 3.4.24.25, 3.4.24.26, 3.4.24.27, 3.4.24.28, 3.4.24.29, 3.4.24.30, 3.4.24.31, 3.4.24.33, 3.4.24.34, 3.4.24.35, 3.4.24.36, 3.4.24.37, 3.4.24.38, 3.4.24.39, 3.4.24.40, 3.4.24.41, 3.4.24.42, 3.4.24.43, 3.4.24.44, 3.4.24.45, 3.4.24.46, 3.4.24.47, 3.4.24.48, 3.4.24.49, 3.4.24.50, 3.4.24.51, 3.4.24.52, 3.4.24.53, 3.4.24.54, 3.4.24.6, 3.4.24.60, 3.4.24.61, 3.4.24.62, 3.4.24.63, 3.4.24.65, 3.4.24.66, 3.4.24.67, 3.4.24.69, 3.4.24.72, 3.4.24.73, 3.4.24.74, 3.4.24.78, 3.4.24.81, 3.4.24.83, 3.4.24.85, 3.4.25.1, 5.3.4.1 | MetaCyc_GI46_309_MONOMER | -
MNXR61809_i | H2O + a O-sialoglycoprotein <=> a peptide | intracellular | 3.4.24.57 | MetaCyc_GI46_496_MONOMER or MetaCyc_GI46_1716_MONOMER | -
MNXR61786_i | H2O + a peptide with a leader sequence <=> a leader sequence + a peptide | intracellular | 3.4.21.89 | MetaCyc_GI46_2181_MONOMER | -
MNXR57540_i | H(+) + S-adenosyl-L-homocysteine + N1-methylguanine37 in tRNA <=> guanine37 in tRNA + S-adenosyl-L-methionine | intracellular | 2.1.1.228 | MetaCyc_GI46_2178_MONOMER | -
MNXR37222_i | 4 H(+) + H2O + 4 porphobilinogen(1-) <=> 4 H(+) + 4 NH4(+) + hydroxymethylbilane | intracellular | 2.5.1.61 | MetaCyc_GI46_1957_MONOMER | -
MNXR32575_i | H2O + uroporphyrinogen III(8-) <=> hydroxymethylbilane | intracellular | 4.2.1.75 | MetaCyc_GI46_1958_MONOMER | -
MNXR61471_i | 7 H(+) + nitrite + 6 a reduced c-type cytochrome <=> NH4(+) + 2 H2O + 6 ferricytochrome c | intracellular | 1.7.2.2 | MetaCyc_GI46_356_MONOMER or MetaCyc_GI46_357_MONOMER | -
MNXR62051_i | H2O + nitric oxide + ferricytochrome c <=> 2 H(+) + nitrite + a reduced c-type cytochrome | intracellular | 1.7.2.1 | MetaCyc_GI46_356_MONOMER | -
MNXR61999_i | (S)-lactate + 2 ferricytochrome c <=> 2 a reduced c-type cytochrome + pyruvate | intracellular | 1.1.2.3 | MetaCyc_GI46_2771_MONOMER | -
MNXR63083_i | 3 H(+) + a reduced c-type cytochrome + nitric oxide <=> ferricytochrome c + hydroxylamine | intracellular | 1.7.2.- | - | -
MNXR62554_i | H2O + 2 ferricytochrome c + dinitrogen <=> 2 H(+) + 2 a reduced c-type cytochrome + dinitrogen oxide | intracellular | 1.7.2.4 | - | -
MNXR62050_i | H2O + 2 ferricytochrome c + dinitrogen oxide <=> 2 H(+) + 2 a reduced c-type cytochrome + 2 nitric oxide | intracellular | 1.7.2.5 | - | -
MNXR61914_i | 2 H2O + 4 ferricytochrome c <=> 4 a reduced c-type cytochrome + dioxygen | intracellular | 1.9.3.1 | - | -
MNXR23049_i | H2O + dioxygen + heptanal <=> H(+) + hydrogen peroxide + heptanoate | intracellular | 1.2.3.1 | MetaCyc_GI46_2656_MONOMER | -
MNXR22215_i | 2 Fe(2+) + 2 dioxygen <=> 2 Fe(3+) + 2 superoxide | intracellular | - | - | -
MNXR62621_i | H(+) + Fe(2+) + hydrogen peroxide <=> Fe(3+) + H2O + hydroxyl | intracellular | - | - | -
MNXR62372_i | H(+) + 8-oxo-dGTP <=> dGTP(3-) + hydroxyl | intracellular | - | - | -
MNXR62371_i | H(+) + 8-oxo-GTP <=> GTP + hydroxyl | intracellular | - | - | -
MNXR24366_i | H2O + dGTP(3-) + an oxidized flavodoxin <=> a reduced flavodoxin + GTP | intracellular | - | - | -
MNXR24365_i | H2O + dATP + an oxidized flavodoxin <=> ATP + a reduced flavodoxin | intracellular | - | - | -
MNXR24364_i | H2O + an oxidized flavodoxin + dUTP(3-) <=> UTP (3-) + a reduced flavodoxin | intracellular | - | - | -
MNXR24363_i | H2O + dCTP(3-) + an oxidized flavodoxin <=> a reduced flavodoxin + CTP(3-) | intracellular | - | - | -
MNXR24844_i | ATP + a tRNA precursor + 2 CTP(3-) <=> 3 diphosphate(3-) + a tRNA containing a 3' CCA end | intracellular | 2.7.7.72 | MetaCyc_GI46_1873_MONOMER | -
MNXR55232_i | 2-Amino-4-hydroxy-6-hydroxymethyl-7,8-dihydropteridine diphosphate + 4-(β-D-ribofuranosyl)aminobenzene-5'-phosphate <=> 2 H(+) + diphosphate(3-) + 7,8-H2pterin-6-yl-methyl-4-(β-D-ribofuranosyl)aminobenzene 5'-phosphate | intracellular | - | MetaCyc_GI46_1299_MONOMER | -
MNXR63715_i | 4-hydroxybenzoate + all-trans-Heptaprenyl diphosphate <=> diphosphate(3-) + 3-heptaprenyl-4-hydroxybenzoate | intracellular | 2.5.1.39 | MetaCyc_GI46_1938_MONOMER or MetaCyc_GI46_3129_MONOMER | -
MNXR56197_i | H(+) + diphosphate(3-) + 3-decaprenyl-4-hydroxybenzoate <=> 4-hydroxybenzoate + all-trans-decaprenyl diphosphate | intracellular | 2.5.1.39 | MetaCyc_GI46_1938_MONOMER or MetaCyc_GI46_3129_MONOMER | -
MNXR21421_i | 4-hydroxybenzoate + a polyisoprenyl diphosphate <=> diphosphate(3-) + a 4-hydroxy-3-polyprenylbenzoate | intracellular | 2.5.1.39 | MetaCyc_GI46_1938_MONOMER or MetaCyc_GI46_3129_MONOMER | -
MNXR63196_i | 2 H(+) + diphosphate(3-) + AMP + a [tRNAIle2]-2-lysidine34 <=> a [tRNAIle2]-cytidine34 + ATP + L-lysinium(1+) | intracellular | 6.3.4.19 | MetaCyc_GI46_1290_MONOMER | -
MNXR55353_i | diphosphate(3-) + (Z)-15-tetracosenoyl-CoA + AMP <=> CoA + ATP + nervonate | intracellular | 6.2.1.3 | MetaCyc_GI46_75_MONOMER or MetaCyc_GI46_586_MONOMER | -
RXN66-484 | pristanate + CoA + ATP <=> pristanoyl-CoA + diphosphate(3-) + AMP | intracellular | - | MetaCyc_GI46_75_MONOMER or MetaCyc_GI46_586_MONOMER | -
RXN66-480 | phytenate: C20H37O2 + ATP + CoA <=> phytenoyl-CoA: C41H68N7O17P3S + AMP + diphosphate(3-) | intracellular | - | MetaCyc_GI46_75_MONOMER or MetaCyc_GI46_586_MONOMER | -
MNXR2041_i | diphosphate(3-) + AMP + octanoyl-CoA(4-) <=> CoA + ATP + octanoate | intracellular | 6.2.1.2, 6.2.1.3 | MetaCyc_GI46_75_MONOMER or MetaCyc_GI46_586_MONOMER | -
MNXR64149_i | diphosphate(3-) + AMP + a straight chain 2,3,4-saturated fatty acyl CoA <=> CoA + ATP + a straight chain 2,3,4-saturated fatty acid | intracellular | 6.2.1.- | MetaCyc_GI46_75_MONOMER or MetaCyc_GI46_586_MONOMER | -
MNXR2010_i | diphosphate(3-) + AMP + oleoyl-CoA(4-) <=> CoA + ATP + oleate | intracellular | 6.2.1.3 | MetaCyc_GI46_75_MONOMER or MetaCyc_GI46_586_MONOMER | -
MNXR22988_i | diphosphate(3-) + AMP + acyl-CoA <=> CoA + ATP + oleate | intracellular | 6.2.1.3 | MetaCyc_GI46_75_MONOMER or MetaCyc_GI46_586_MONOMER | -
MNXR62726_i | diphosphate(3-) + AMP + eicosapentaenoyl-CoA <=> CoA + all-cis-5,8,11,14,17-icosapentaenoate + ATP | intracellular | 6.2.1.3 | MetaCyc_GI46_75_MONOMER or MetaCyc_GI46_586_MONOMER | -
MNXR59141_i: Deoxynucleoside triphosphate:DNA deoxynucleotidyltransferase | 2'-deoxyribonucleoside triphosphate + DNA <=> diphosphate(3-) + DNA | intracellular | 2.7.7.31, 2.7.7.49, 2.7.7.7 | MetaCyc_GI46_30_MONOMER or MetaCyc_GI46_144_MONOMER or MetaCyc_GI46_400_MONOMER or MetaCyc_GI46_611_MONOMER or MetaCyc_GI46_1032_MONOMER or MetaCyc_GI46_1034_MONOMER or MetaCyc_GI46_1222_MONOMER or MetaCyc_GI46_1331_MONOMER or MetaCyc_GI46_1627_MONOMER or MetaCyc_GI46_1655_MONOMER or MetaCyc_GI46_1901_MONOMER or MetaCyc_GI46_2566_MONOMER or MetaCyc_GI46_2589_MONOMER or MetaCyc_GI46_2611_MONOMER or MetaCyc_GI46_2629_MONOMER or MetaCyc_GI46_2675_MONOMER or MetaCyc_GI46_2723_MONOMER or MetaCyc_GI46_3113_MONOMER or MetaCyc_GI46_84_MONOMER or MetaCyc_GI46_375_MONOMER or MetaCyc_GI46_1065_MONOMER or MetaCyc_GI46_1740_MONOMER or MetaCyc_GI46_1792_MONOMER or MetaCyc_GI46_2442_MONOMER or MetaCyc_GI46_2551_MONOMER or MetaCyc_GI46_2913_MONOMER or MetaCyc_GI46_2951_MONOMER | -
MNXR36856_i | ATP + DNA <=> ADP + a double stranded DNA with 5'-terminal phosphate + phosphate | intracellular | 3.1.21.3 | MetaCyc_GI46_3084_MONOMER | -
MNXR37948_i | DNA <=> a nucleoside monophosphate | intracellular | 3.1.11.- | MetaCyc_GI46_1792_MONOMER or MetaCyc_GI46_2551_MONOMER | -
MNXR61637_i | H2O + single-stranded DNA <=> a single-stranded oligodeoxyribonucleotide + a nucleoside monophosphate | intracellular | 3.1.11.6 | MetaCyc_GI46_491_MONOMER or MetaCyc_GI46_492_MONOMER | -
MNXR36848_i | a nucleoside monophosphate <=> RNase II degradation substrate mRNA | intracellular | 3.1.13.1 | MetaCyc_GI46_431_MONOMER | -
MNXR37998_i | a tRNA precursor with a 5' extension and a long 3' trailer <=> a tRNA precursor with a 5' extension and a short 3' extension + a nucleoside monophosphate | intracellular | 3.1.13.1 | MetaCyc_GI46_431_MONOMER | -
MNXR24313_i | a polycistronic tRNA precursor <=> a tRNA precursor with a 5' extension and a short 3' extension + a polycistronic tRNA precursor | intracellular | 3.1.26.12 | MetaCyc_GI46_431_MONOMER | -
MNXR19665_i | a tRNA precursor with a 5' extension and a short 3' extension <=> a single-stranded RNA + a tRNA precursor with a short 3' extension | intracellular | 3.1.26.5 | MetaCyc_GI46_431_MONOMER or MetaCyc_GI46_1061_MONOMER | -
MNXR19663_i | RNase III mRNA processing substrate <=> RNase III processing product mRNA + 2 a single-stranded RNA | intracellular | 3.1.26.3 | MetaCyc_GI46_431_MONOMER or MetaCyc_GI46_2161_MONOMER | -
MNXR19661_i | RNase E degradation substrate mRNA <=> a single-stranded RNA | intracellular | 3.1.26.12 | MetaCyc_GI46_431_MONOMER | -
MNXR24321_i | RNase E mRNA processing substrate <=> RNase E processing product mRNA + a single-stranded RNA | intracellular | 3.1.26.12 | MetaCyc_GI46_431_MONOMER | -
MNXR24322_i | 5S rRNA + 2 a single-stranded RNA <=> 9S rRNA | intracellular | 3.1.26.12 | MetaCyc_GI46_431_MONOMER | -
MNXR24308_i | a tRNA precursor with a 5' extension <=> a single-stranded RNA + an uncharged tRNA | intracellular | 3.1.26.5 | MetaCyc_GI46_431_MONOMER | -
MNXR24323_i | RNase G degradation substrate mRNA <=> 2 a single-stranded RNA | intracellular | 3.1.26.12 | MetaCyc_GI46_431_MONOMER | -
MNXR38000_i | ribonucleoside diphosphate + an uncharged tRNA <=> a tRNA precursor with a short 3' extension + phosphate | intracellular | 2.7.7.56 | MetaCyc_GI46_318_MONOMER or MetaCyc_GI46_1873_MONOMER | -
MNXR38002_i | a tRNA precursor with a short 3' extension <=> an uncharged tRNA + a nucleoside monophosphate | intracellular | 3.1.13.5 | - | -
MNXR61655_i | H2O + a RNA-DNA hybrid <=> DNA + a nucleoside monophosphate | intracellular | 3.1.26.4 | MetaCyc_GI46_2184_MONOMER or MetaCyc_GI46_2823_MONOMER | -
MNXR38001_i | a tRNA precursor with a 5' extension and a short 3' extension <=> a tRNA precursor with a 5' extension + a nucleoside monophosphate | intracellular | 3.1.13.5 | - | -
MNXR37999_i | ribonucleoside diphosphate + a tRNA precursor with a 5' extension <=> a tRNA precursor with a 5' extension and a short 3' extension + phosphate | intracellular | 2.7.7.56 | MetaCyc_GI46_318_MONOMER or MetaCyc_GI46_1873_MONOMER | -
MNXR37944_i | a tRNA precursor with a 5' extension and a long 3' trailer <=> a tRNA precursor with a 5' extension + a nucleoside monophosphate | intracellular | 3.1.13.1 | MetaCyc_GI46_431_MONOMER | -
MNXR36914_i | DNA + 2,6-diamino-5-formamido-4-hydroxypyrimidine <=> a DNA containing ring-opened 7-methylguanine + H2O | intracellular | 3.2.2.23 | MetaCyc_GI46_1741_MONOMER | -
MNXR24306_i | a polycistronic tRNA precursor <=> a polycistronic tRNA precursor + a tRNA precursor with a 5' extension and a long 3' trailer | intracellular | 3.1.26.12 | MetaCyc_GI46_431_MONOMER | -
MNXR62670_i | 2 H(+) + 3-oxocholest-4-en-26-oate + CoA + ATP <=> diphosphate(3-) + AMP + 3-oxocholest-4-en-26-oyl-CoA | intracellular | 6.2.1.3 | MetaCyc_GI46_75_MONOMER or MetaCyc_GI46_586_MONOMER | -
MNXR55347_i | diphosphate(3-) + AMP + α-linolenoyl-CoA <=> CoA + ATP + alpha-linolenate | intracellular | 6.2.1.3 | MetaCyc_GI46_75_MONOMER or MetaCyc_GI46_586_MONOMER | -
MNXR22341_i | diphosphate(3-) + AMP + 3-[(3aS,4S,7aS)-7a-methyl-1,5-dioxo-octahydro-1H-inden-4-yl]propanoyl-CoA <=> CoA + ATP + 9,17-dioxo-1,2,3,4,10,19-hexanorandrostan-5-oate | intracellular | 6.2.1.3 | MetaCyc_GI46_75_MONOMER or MetaCyc_GI46_586_MONOMER | -
MNXR64141_i | diphosphate(3-) + AMP + a 3-methyl-branched 2,3,4-saturated fatty acyl-CoA <=> CoA + ATP + a 3-methyl-branched 2,3,4-saturated fatty acid | intracellular | 6.2.1.- | MetaCyc_GI46_75_MONOMER or MetaCyc_GI46_586_MONOMER | -
MNXR2015_i | diphosphate(3-) + AMP + linoleoyl-CoA(4-) <=> CoA + linoleate + ATP | intracellular | 6.2.1.3 | MetaCyc_GI46_75_MONOMER or MetaCyc_GI46_586_MONOMER | -
RXN66-483 | a 2-methyl branched 2,3,4-saturated fatty acid: + CoA + ATP <=> a 2-methyl branched 2,3,4-saturated fatty acyl-CoA: + diphosphate(3-) + AMP | intracellular | - | MetaCyc_GI46_75_MONOMER or MetaCyc_GI46_586_MONOMER | -
MNXR1994_i | caprate + CoA + ATP <=> diphosphate(3-) + AMP + decanoyl-CoA | intracellular | 6.2.1.3 | MetaCyc_GI46_75_MONOMER or MetaCyc_GI46_586_MONOMER | -
MNXR63935_i | Dimethylallyl diphosphate + polynucleotide <=> diphosphate(3-) + a tRNA containing N6-dimethylallyladenosine | intracellular | 2.5.1.75 | MetaCyc_GI46_2596_MONOMER | -
MNXR63860_i | H(+) + MoO2-molybdopterin cofactor + GTP <=> diphosphate(3-) + Mo(VI)-molybdopterin guanine dinucleotide | intracellular | 2.7.7.77 | MetaCyc_GI46_1994_MONOMER or MetaCyc_GI46_1996_MONOMER | -
MNXR62383_i | Geranylgeranyl diphosphate + 3 Isopentenyl diphosphate <=> 3 diphosphate(3-) + all-trans-Heptaprenyl diphosphate | intracellular | 2.5.1.- | MetaCyc_GI46_1952_MONOMER | -
MNXR64146_i | diphosphate(3-) + AMP + a (R)-2-hydroxy straight chain 2,3,4-saturated fatty acyl CoA <=> CoA + ATP + a (R)-2-hydroxy straight chain 2,3,4-saturated fatty acid | intracellular | 6.2.1.- | - | -
MNXR21397_i | H(+) + diphosphate(3-) + N-acetylmuramoyl-L-alanyl-D-isoglutaminyl-N-(β-D-asparaginyl)-L-lysyl-D-alanyl-D-alanine-diphosphoundecaprenyl-N-acetylglucosamine + AMP <=> N-acetylmuramoyl-L-alanyl-D-isoglutaminyl-N-(β-D-asparatyl)-L-lysyl-D-alanyl-D-alanine-diphosphoundecaprenyl-N-acetylglucosamine + NH4(+) + ATP | intracellular | 6.3.1.- | MetaCyc_GI46_297_MONOMER | -
MNXR24220_i | 7 H(+) + nitrite + 6 a reduced cytochrome c552 <=> 6 an oxidized cytochrome c552 + NH4(+) + 2 H2O | intracellular | 1.7.2.2 | - | -
MNXR37249_i | H2O + 4-aminoimidazole <=> 2 H(+) + NH4(+) + 4-imidazolone | intracellular | 3.5.4.8 | - | -
MNXR37275_i | H(+) + H2O + 4-imidazolone <=> N-formimidoylglycine zwitterion | intracellular | 3.5.2.- | - | -
MNXR21402_i | N-acetylmuramoyl-L-alanyl-D-isoglutaminyl-N-(β-D-asparatyl)-L-lysyl-D-alanine-diphosphoundecaprenyl-N-acetylglucosamine + NH4(+) <=> N-acetylmuramoyl-L-alanyl-D-isoglutaminyl-N-(β-D-asparaginyl)-L-lysyl-D-alanine-diphosphoundecaprenyl-N-acetylglucosamine + H2O | intracellular | - | - | -
MNXR62355_i | H(+) + a peptidoglycan dimer (tetrapeptide) + Undecaprenyl diphosphate <=> 2 N-acetylmuramoyl-L-alanyl-D-isoglutaminyl-N-(β-D-asparaginyl)-L-lysyl-D-alanine-diphosphoundecaprenyl-N-acetylglucosamine | intracellular | 2.4.1.129 | MetaCyc_GI46_2742_MONOMER | -
MNXR55115_i | H(+) + H(+) + 3-ureido-isobutyrate + H2O <=> CO(2) + NH4(+) + (R)-3-aminoisobutyric acid zwitterion | intracellular | 3.5.1.6 | MetaCyc_GI46_2335_MONOMER | -
MNXR37881_i | CO(2) + a 3-oxo-octanoyl-[acp] + holo-[acyl-carrier protein] <=> a malonyl-[acp] + a hexanoyl-[acp] | intracellular | 2.3.1.41 | - | -
MNXR37880_i | CO(2) + a 3-oxo-hexanoyl-[acp] + holo-[acyl-carrier protein] <=> a butyryl-[acp] + a malonyl-[acp] | intracellular | 2.3.1.41 | - | -
MNXR23948_i | H(+) + NADH(2-) + a crotonyl-[acp] <=> a butyryl-[acp] + NAD(+) | intracellular | 1.3.1.9 | - | -
MNXR23954_i | H(+) + NADH(2-) + a trans hexadecenoyl-[acp] <=> a palmitoyl-[acp] + NAD(+) | intracellular | 1.3.1.9 | - | -
MNXR38007_i | 1-palmitoyl-sn-glycerol 3-phosphate + a palmitoyl-[acp] <=> dipalmitoyl phosphatidate + holo-[acyl-carrier protein] | intracellular | 2.3.1.51 | - | -
MNXR37887_i | H2O + a palmitoyl-[acp] <=> H(+) + palmitate + holo-[acyl-carrier protein] | intracellular | 3.1.2.14 | - | -
MNXR23952_i | H(+) + NADH(2-) + a trans dodec-2-enoyl-[acp] <=> a dodecanoyl-[acp] + NAD(+) | intracellular | 1.3.1.9 | - | -
MNXR23949_i | H(+) + NADH(2-) + a trans hex-2-enoyl-[acp] <=> a hexanoyl-[acp] + NAD(+) | intracellular | 1.3.1.9 | - | -
MNXR22664_i | H(+) + NADH(2-) + dipicolinate <=> NAD(+) + (S)-2,3-dihydrodipicolinate | intracellular | - | MetaCyc_GI46_2320_MONOMER or MetaCyc_GI46_2321_MONOMER | -
MNXR16307_i: 4-(phosphonooxy)threonine:NAD oxidoreductase | NADH(2-) + 3-ammonio-2-oxopropyl phosphate(1-) + CO(2) <=> 4-(phosphonooxy)-L-threonine + NAD(+) | intracellular | 1.1.1.262 | MetaCyc_GI46_2687_MONOMER | -
MNXR26379_i | 2 H(+) + NADH(2-) + urate <=> 9H-xanthine + H2O + NAD(+) | intracellular | 1.17.1.4 | MetaCyc_GI46_2662_MONOMER or MetaCyc_GI46_2663_MONOMER | -
RXN0-7024 | (-)-ureidoglycolate + NAD(+) <=> oxalurate + NADH(2-) + H(+) | intracellular | - | - | -
MNXR56309_i: NADH:acceptor oxidoreductase | H(+) + NADH(2-) + an oxidized electron acceptor <=> AH2 + NAD(+) | intracellular | 1.6.99.3, 1.6.99.5 | MetaCyc_GI46_941_MONOMER or MetaCyc_GI46_1484_MONOMER or MetaCyc_GI46_2189_MONOMER | -
MNXR63676_i | AH2 + benzoylsuccinyl-CoA <=> 2-carboxymethyl-3-hydroxyphenylpropionyl-CoA + an oxidized electron acceptor | intracellular | - | MetaCyc_GI46_73_MONOMER | -
MNXR56597_i: (R)-2-hydroxy-acid:acceptor 2-oxidoreductase | pyruvate + AH2 <=> (R)-lactate + an oxidized electron acceptor | intracellular | 1.1.99.6 | MetaCyc_GI46_973_MONOMER | -
MNXR4373_i: diphosphate phosphohydrolase | H(+) + 2 phosphate <=> diphosphate(3-) + H2O | intracellular | 3.6.1.1 | MetaCyc_GI46_228_MONOMER | -
MNXR24304_i | diphosphate(3-) + AMP + MONOMER0-4166 + phosphate <=> carbamoyl phosphate(2-) + EG10487-MONOMER + ATP | intracellular | 2.1.3.- | MetaCyc_GI46_1477_MONOMER | -
MNXR62071_i | ATP + messenger RNA <=> diphosphate(3-) + messenger RNA | intracellular | 2.7.7.19 | MetaCyc_GI46_1873_MONOMER | -
MNXR63945_i | H(+) + diphosphate(3-) + GTP <=> H(+) + guanosine 3'-diphosphate 5'-triphosphate + H2O | intracellular | 3.1.7.2 | MetaCyc_GI46_1835_MONOMER | -
MNXR55148_i | H(+) + ATP + coenzyme gamma-F420-2(4-) <=> H(+) + diphosphate(3-) + coenzyme F390 (adenosine) | intracellular | - | MetaCyc_GI46_1774_MONOMER or MetaCyc_GI46_1776_MONOMER | -